Achromobacter xylosoxidans AC5204_G1324 (cristalzucsd/Achromobacter_xylosoxidans): Methionine Metabolism
Organism: Achromobacter xylosoxidans
18 reactions and 20 genes.
The model file names no subsystems; reactions are grouped by the subsystem or pathway that their identifiers have in BiGG, VMH, KEGG or MetaCyc, so a group may be only a fragment of its pathway.

1. Homoserine O-succinyltransferase (HSST), EC 2.3.1.46
   L-Homoserine + Succinyl-CoA => O-Succinyl-L-homoserine + Coenzyme A  (cytoplasm)
   Rhea 22010, 22011; KEGG R01777; MetaNetX MNXR100741

2. O-succinylhomoserine lyase (L-cysteine) (SHSL1), EC 2.5.1.48
   L-Cysteine + O-Succinyl-L-homoserine => H+ + L-Cystathionine + Succinate  (cytoplasm)
   Genes: fig|222.462.peg.4561
   Rhea 20398, 20399; KEGG R03260; MetaNetX MNXR104380

3. Cystathionine b-lyase (CYSTL), EC 4.4.1.8
   L-Cystathionine + H2O => Ammonium + Pyruvate + L-Homocysteine  (cytoplasm)
   Genes: fig|222.462.peg.1759 or fig|222.462.peg.5655 or fig|222.462.peg.5759 or fig|222.462.peg.1985
   Rhea 13967, 13965; KEGG R01286; MetaNetX MNXR96469

4. Homocysteine S-methyltransferase (HCYSMT), EC 2.1.1.10
   S-Adenosyl-L-methionine + L-Homocysteine => H+ + L-Methionine + S-Adenosyl-L-homocysteine  (cytoplasm)
   Genes: fig|222.462.peg.6595
   Rhea 21820, 21823; KEGG R00650; MetaNetX MNXR100577

5. S-adenosylhomocysteine nucleosidase (AHCYSNS), EC 3.2.2.9
   S-Adenosyl-L-homocysteine + H2O => S-Ribosyl-L-homocysteine + Adenine  (cytoplasm)
   Rhea 17806, 17808; KEGG R00194; MetaNetX MNXR95625

6. S-ribosylhomocysteine cleavage enzyme (RHCCE), EC 4.4.1.21
   S-Ribosyl-L-homocysteine => 4,5-dihydroxy-2,3-pentanedione + L-Homocysteine  (cytoplasm)
   Rhea 17754, 17753; KEGG R01291; MetaNetX MNXR104026

7. Autoinducer-2 kinase (AI2K)
   4,5-dihydroxy-2,3-pentanedione + ATP => H+ + ADP + (4S)-4-hydroxy-5-phosphonooxypentane-2,3-dione  (cytoplasm)
   Genes: fig|222.462.peg.1237

8. Phospho-AI-2 isomerase (PAI2I)
   (4S)-4-hydroxy-5-phosphonooxypentane-2,3-dione => 3-hydroxy-5-phosphonooxypentane-2,4-dione  (cytoplasm)

9. 3-hydroxy-2,4-pentadione 5-phosphate thiolase (PAI2T)
   3-hydroxy-5-phosphonooxypentane-2,4-dione + Coenzyme A => Dihydroxyacetone phosphate + Acetyl-CoA  (cytoplasm)

10. L-amino acid N-acyltransferase (METNA)
   Acetyl-CoA + L-Methionine <=> H+ + N-Acetylmethionine + Coenzyme A  (cytoplasm)
   Genes: fig|222.462.peg.534

11. 4,5-dihydroxy-2,3-pentanedione cyclization (spontaneous) (DHPTDCs2)
   4,5-dihydroxy-2,3-pentanedione => (2R,4S)-2-methyl-2,4-dihydroxydihydrofuran-3-one  (cytoplasm)
   Genes: none (spontaneous)
   Rhea 35157, 35158; MetaNetX MNXR97442

12. (2R,4S)-2-methyl-2,3,3,4-tetrahydroxytetrahydrofuran synthesis (spontaneous) (MTHTHFSs)
   (2R,4S)-2-methyl-2,4-dihydroxydihydrofuran-3-one + H2O => (2R,4S)-2-methyl-2,3,3,4-tetrahydroxytetrahydrofuran  (cytoplasm)
   Genes: none (spontaneous)
   Rhea 35161, 35162; MetaNetX MNXR101756

13. Methionine synthase (METS), EC 2.1.1.13
   5-Methyltetrahydrofolate + L-Homocysteine => H+ + L-Methionine + 5,6,7,8-Tetrahydrofolate  (cytoplasm)
   Genes: fig|222.462.peg.1287 or fig|222.462.peg.5150 or fig|222.462.peg.7435 or fig|222.462.peg.3243
   Rhea 11173, 11175; KEGG R00946; MetaNetX MNXR101481

14. Methionine adenosyltransferase (METAT), EC 2.5.1.6
   L-Methionine + ATP + H2O => Phosphate + S-Adenosyl-L-methionine + Diphosphate  (cytoplasm)
   Genes: fig|222.462.peg.2236
   Rhea 21082, 21081; KEGG R00177; MetaNetX MNXR101407

15. Methionine oxidation (spontaneous) (METOX1s)
   L-Methionine + Hydrogen peroxide => H2O + L-Methionine Sulfoxide  (cytoplasm)
   Genes: fig|222.462.peg.6264
   MetaNetX MNXR101479

16. L-methionine-S-oxide reductase (METSOXR1), EC 1.8.4.14, 1.8.4.13
   Reduced thioredoxin + L-Methionine Sulfoxide => L-Methionine + Oxidized thioredoxin + H2O  (cytoplasm)
   Genes: fig|222.462.peg.7162 or fig|222.462.peg.6718 or fig|222.462.peg.6216 or fig|222.462.peg.5682
   KEGG R02025; MetaNetX MNXR101484

17. Methionine oxidation 2 (spontaneous) (METOX2s)
   L-Methionine + Hydrogen peroxide => H2O + L-methionine-R-sulfoxide  (cytoplasm)
   Genes: fig|222.462.peg.6207 or fig|222.462.peg.1295
   MetaNetX MNXR138590

18. L-methionine-R-sulfoxide reductase (METSOXR2), EC 1.8.4.14
   Reduced thioredoxin + L-methionine-R-sulfoxide => L-Methionine + Oxidized thioredoxin + H2O  (cytoplasm)
   Genes: fig|222.462.peg.7162 or fig|222.462.peg.6718 or fig|222.462.peg.6216 or fig|222.462.peg.5682
   KEGG R07608; MetaNetX MNXR138594

Genes: fig|222.462.peg.6595, fig|222.462.peg.2236, fig|222.462.peg.1759, fig|222.462.peg.5655, fig|222.462.peg.5759, fig|222.462.peg.1985, fig|222.462.peg.4561, fig|222.462.peg.1287, fig|222.462.peg.5150, fig|222.462.peg.7435, fig|222.462.peg.3243, fig|222.462.peg.7162, fig|222.462.peg.6718, fig|222.462.peg.6216, fig|222.462.peg.5682, fig|222.462.peg.6264, fig|222.462.peg.6207, fig|222.462.peg.1295, fig|222.462.peg.1237, fig|222.462.peg.534